Fatty acid biosynthesis in Arabidopsis thaliana
Subsystem of Arabidopsis (sysbiolux/ISB705MetabolicNetworkModeling), a genome-scale metabolic model of Arabidopsis thaliana. It holds 74 reactions and 29 genes.
The model file names no subsystems; reactions are grouped by the subsystem or pathway that their identifiers have in BiGG, VMH, KEGG or MetaCyc, so a group may be only a fragment of its pathway.

1. Palmitate:CoA ligase (AMP-forming)
   H+ + Palmitoyl-CoA + AMP + Diphosphate <-> CoA + ATP + Hexadecanoic acid  (peroxisome)
   Genes: LACS2 [AT1G49430] or (LACS3 [AT1G64400] and AT4G11030 and LACS4 [AT4G23850]) or LACS9 [AT1G77590] or LACS6 [AT3G05970] or AAE15 [AT4G14070] or LACS7 [AT5G27600]

2. acetyl-CoA:[acyl-carrier-protein] S-acetyltransferase
   CoA + Acetyl-[acyl-carrier protein] <-> Acetyl-CoA + Acyl-carrier protein  (cytoplasm)
   Genes: AT2G04540

3. Malonyl-CoA:[acyl-carrier-protein] S-malonyltransferase
   CoA + Malonyl-[acyl-carrier protein] <-> Acyl-carrier protein + Malonyl-CoA  (cytoplasm)

4. Oleoyl-[acyl-carrier protein] hydrolase
   H+ + Acyl-carrier protein + Hexadecanoic acid <-> H2O + Hexadecanoyl-[acp]  (cytoplasm)

5. Hexadecanoyl-[acyl-carrier protein]:malonyl-CoA
   H+ + NADH + trans-Hexadec-2-enoyl-[acp] <-> NAD+ + Hexadecanoyl-[acp]  (cytoplasm)

6. nitrobenzene 1,2-dioxygenase
   CO2 + Acyl-carrier protein + 3-Oxostearoyl-[acp] <-> H+ + Malonyl-[acyl-carrier protein] + Hexadecanoyl-[acp]  (cytoplasm)
   Genes: FAB1 [AT1G74960] or AT2G04540

7. Acyl-[acyl-carrier-protein]:malonyl-[acyl-carrier-protein]
   H+ + Acetyl-[acyl-carrier protein] + Malonyl-[acyl-carrier protein] <-> CO2 + Acyl-carrier protein + Acetoacetyl-[acp]  (cytoplasm)

8. dodecanoyl-[acyl-carrier-protein]:malonyl-[acyl-carrier-protein]
   H+ + Malonyl-[acyl-carrier protein] + Dodecanoyl-[acyl-carrier protein] <-> CO2 + Acyl-carrier protein + 3-Oxotetradecanoyl-[acp]  (cytoplasm)
   Genes: KAS III [AT1G62640] or AT2G04540

9. hexanoyl-[acyl-carrier protein]:malonyl-[acyl-carrier-protein]
   H+ + Malonyl-[acyl-carrier protein] + Hexanoyl-[acp] <-> CO2 + Acyl-carrier protein + 3-Oxooctanoyl-[acp]  (cytoplasm)
   Genes: KAS III [AT1G62640] or AT2G04540

10. Octanoyl-[acyl-carrier protein]:malonyl-[acyl-carrier-protein]
   H+ + Malonyl-[acyl-carrier protein] + Octanoyl-[acp] <-> CO2 + Acyl-carrier protein + 3-Oxodecanoyl-[acp]  (cytoplasm)
   Genes: KAS III [AT1G62640] or AT2G04540

11. Decanoyl-[acyl-carrier protein]:malonyl-[acyl-carrier-protein]
   H+ + Malonyl-[acyl-carrier protein] + Decanoyl-[acp] <-> CO2 + Acyl-carrier protein + 3-Oxododecanoyl-[acp]  (cytoplasm)
   Genes: KAS III [AT1G62640] or AT2G04540

12. Tetradecanoyl-[acyl-carrier protein]:malonyl-[acyl-carrier-protein]
   H+ + Malonyl-[acyl-carrier protein] + Tetradecanoyl-[acp] <-> CO2 + Acyl-carrier protein + 3-Oxohexadecanoyl-[acp]  (cytoplasm)
   Genes: KAS III [AT1G62640] or AT2G04540

13. 4-fluoromuconolactone lactonohydrolase
   H2O + Octanoyl-[acp] <-> H+ + Acyl-carrier protein + Octanoic acid  (cytoplasm)
   Genes: FATB [AT1G08510]

14. 4-fluoromuconolactone lactonohydrolase
   H2O + Decanoyl-[acp] <-> H+ + Acyl-carrier protein + Decanoic acid  (cytoplasm)
   Genes: FATB [AT1G08510]

15. 4-fluoromuconolactone lactonohydrolase
   H2O + Tetradecanoyl-[acp] <-> H+ + Acyl-carrier protein + Tetradecanoic acid  (cytoplasm)
   Genes: FATB [AT1G08510]

16. L-tryptophan,NADPH:oxygen oxidoreductase (N-hydroxylating,
   H2O + Hexadecenoyl-[acyl-carrier protein] <-> H+ + Acyl-carrier protein + (9Z)-Hexadecenoic acid  (cytoplasm)
   Genes: FATB [AT1G08510] or FaTA [AT3G25110]

17. L-tryptophan,NADPH:oxygen oxidoreductase (N-hydroxylating,
   H2O + Octadecanoyl-[acyl-carrier protein] <-> H+ + Acyl-carrier protein + Octadecanoic acid  (cytoplasm)
   Genes: FATB [AT1G08510] or FaTA [AT3G25110]

18. butyryl-[acyl-carrier protein]:malonyl-[acyl-carrier-protein]
   18 H+ + 4 Malonyl-[acyl-carrier protein] + 15 Butyryl-[acp] <-> 4 CO2 + 15 Acyl-carrier protein + 4 3-Oxohexanoyl-[acp]  (cytoplasm)
   Genes: KAS III [AT1G62640] or AT2G04540

19. (3R)-3-Hydroxyhexanoyl-[acyl-carrier-protein]:NADP+ oxidoreductase
   H+ + NADPH + 3-Oxohexanoyl-[acp] <-> NADP+ + (R)-3-Hydroxyhexanoyl-[acp]  (cytoplasm)

20. (3R)-3-Hydroxybutanoyl-[acyl-carrier-protein] hydro-lyase
   H2O + trans-Hex-2-enoyl-[acp] <-> (R)-3-Hydroxyhexanoyl-[acp]  (cytoplasm)

21. (3R)-3-Hydroxypalmitoyl-[acyl-carrier-protein]:NADP+ oxidoreductase
   H+ + NADPH + 3-Oxohexadecanoyl-[acp] <-> NADP+ + (3R)-3-Hydroxypalmitoyl-[acyl-carrier protein]  (cytoplasm)

22. (3R)-3-Hydroxypalmitoyl-[acyl-carrier-protein] hydro-lyase
   H2O + trans-Hexadec-2-enoyl-[acp] <-> (3R)-3-Hydroxypalmitoyl-[acyl-carrier protein]  (cytoplasm)

23. (3R)-3-Hydroxydodecanoyl-[acyl-carrier-protein]:NADP+ oxidoreductase
   H+ + NADPH + 3-Oxododecanoyl-[acp] <-> NADP+ + (R)-3-Hydroxydodecanoyl-[acp]  (cytoplasm)

24. (3R)-3-Hydroxybutanoyl-[acyl-carrier-protein] hydro-lyase
   H2O + trans-Dodec-2-enoyl-[acp] <-> (R)-3-Hydroxydodecanoyl-[acp]  (cytoplasm)

25. (3R)-3-Hydroxydecanoyl-[acyl-carrier-protein]:NADP+ oxidoreductase
   H+ + NADPH + 3-Oxodecanoyl-[acp] <-> NADP+ + (3R)-3-Hydroxydecanoyl-[acyl-carrier protein]  (cytoplasm)

26. (3R)-3-Hydroxybutanoyl-[acyl-carrier-protein] hydro-lyase
   H2O + trans-Dec-2-enoyl-[acp] <-> (3R)-3-Hydroxydecanoyl-[acyl-carrier protein]  (cytoplasm)

27. (3R)-3-Hydroxyoctanoyl-[acyl-carrier-protein]:NADP+ oxidoreductase
   H+ + NADPH + 3-Oxooctanoyl-[acp] <-> NADP+ + (3R)-3-Hydroxyoctanoyl-[acyl-carrier protein]  (cytoplasm)

28. (3R)-3-Hydroxybutanoyl-[acyl-carrier-protein] hydro-lyase;
   (3R)-3-Hydroxyoctanoyl-[acyl-carrier protein] <-> H2O + trans-Oct-2-enoyl-[acp]  (cytoplasm)

29. Octanoyl-[acyl-carrier protein]:malonyl-CoA
   H+ + NADH + trans-Oct-2-enoyl-[acp] <-> NAD+ + Octanoyl-[acp]  (cytoplasm)

30. (3R)-3-Hydroxytetradecanoyl-[acyl-carrier-protein]:NADP+
   H+ + NADPH + 3-Oxotetradecanoyl-[acp] <-> NADP+ + (3R)-3-Hydroxytetradecanoyl-[acyl-carrier protein]  (cytoplasm)

31. (3R)-3-Hydroxypalmitoyl-[acyl-carrier-protein] hydro-lyase
   H2O + trans-Tetradec-2-enoyl-[acp] <-> (3R)-3-Hydroxytetradecanoyl-[acyl-carrier protein]  (cytoplasm)

32. (3R)-3-Hydroxybutanoyl-[acyl-carrier protein]:NADP+ oxidoreductase
   H+ + NADPH + Acetoacetyl-[acp] <-> NADP+ + (3R)-3-Hydroxybutanoyl-[acyl-carrier protein]  (cytoplasm)

33. (3R)-3-Hydroxybutanoyl-[acyl-carrier-protein] hydro-lyase
   H2O + But-2-enoyl-[acyl-carrier protein] <-> (3R)-3-Hydroxybutanoyl-[acyl-carrier protein]  (cytoplasm)

34. dihydroflavonol,2-oxoglutarate:oxygen oxidoreductase
   Oxygen + Hexadecanoyl-[acp] + Hydrogen-donor <-> 2 H2O + Hexadecenoyl-[acyl-carrier protein] + Hydrogen-acceptor  (cytoplasm)
   Genes: (FTM1 [AT1G43800] and AT3G02620 and AT3G02630 and AT5G16230 and AT5G16240) or AT3G02610

35. acetyl-CoA:[acyl-carrier-protein] S-acetyltransferase
   CoA + Acetyl-[acyl-carrier protein] <-> Acetyl-CoA + Acyl-carrier protein  (periplasm)
   Genes: KAS III [AT1G62640]

36. Acetyl-CoA:carbon-dioxide ligase (ADP-forming)
   2 H+ + Orthophosphate + ADP + Malonyl-CoA <-> ATP + Acetyl-CoA + HCO3-  (periplasm)
   Genes: ACC1 [AT1G36160] and CAC3 [AT2G38040]

37. Malonyl-CoA:[acyl-carrier-protein] S-malonyltransferase
   CoA + Malonyl-[acyl-carrier protein] <-> Malonyl-CoA + Acyl-carrier protein  (periplasm)

38. Oleoyl-[acyl-carrier protein] hydrolase
   H+ + Acyl-carrier protein + Hexadecanoic acid <-> H2O + Hexadecanoyl-[acp]  (periplasm)

39. Hexadecanoyl-[acyl-carrier protein]:malonyl-CoA
   H+ + NADH + trans-Hexadec-2-enoyl-[acp] <-> Hexadecanoyl-[acp] + NAD+  (periplasm)

40. Acyl-[acyl-carrier-protein]:malonyl-[acyl-carrier-protein]
   H+ + Acetyl-[acyl-carrier protein] + Malonyl-[acyl-carrier protein] <-> CO2 + Acyl-carrier protein + Acetoacetyl-[acp]  (periplasm)
   Genes: KAS III [AT1G62640]

41. dodecanoyl-[acyl-carrier-protein]:malonyl-[acyl-carrier-protein]
   H+ + Malonyl-[acyl-carrier protein] + Dodecanoyl-[acyl-carrier protein] <-> CO2 + Acyl-carrier protein + 3-Oxotetradecanoyl-[acp]  (periplasm)
   Genes: KAS III [AT1G62640]

42. hexanoyl-[acyl-carrier protein]:malonyl-[acyl-carrier-protein]
   H+ + Malonyl-[acyl-carrier protein] + Hexanoyl-[acp] <-> CO2 + Acyl-carrier protein + 3-Oxooctanoyl-[acp]  (periplasm)
   Genes: KAS III [AT1G62640]

43. Octanoyl-[acyl-carrier protein]:malonyl-[acyl-carrier-protein]
   H+ + Malonyl-[acyl-carrier protein] + Octanoyl-[acp] <-> CO2 + Acyl-carrier protein + 3-Oxodecanoyl-[acp]  (periplasm)
   Genes: KAS III [AT1G62640]

44. Decanoyl-[acyl-carrier protein]:malonyl-[acyl-carrier-protein]
   H+ + Malonyl-[acyl-carrier protein] + Decanoyl-[acp] <-> CO2 + Acyl-carrier protein + 3-Oxododecanoyl-[acp]  (periplasm)
   Genes: KAS III [AT1G62640]

45. Tetradecanoyl-[acyl-carrier protein]:malonyl-[acyl-carrier-protein]
   H+ + Malonyl-[acyl-carrier protein] + Tetradecanoyl-[acp] <-> CO2 + Acyl-carrier protein + 3-Oxohexadecanoyl-[acp]  (periplasm)
   Genes: KAS III [AT1G62640]

46. butyryl-[acyl-carrier protein]:malonyl-[acyl-carrier-protein]
   18 H+ + 4 Malonyl-[acyl-carrier protein] + 15 Butyryl-[acp] <-> 4 CO2 + 15 Acyl-carrier protein + 4 3-Oxohexanoyl-[acp]  (periplasm)
   Genes: KAS III [AT1G62640]

47. (3R)-3-Hydroxyhexanoyl-[acyl-carrier-protein]:NADP+ oxidoreductase
   H+ + NADPH + 3-Oxohexanoyl-[acp] <-> NADP+ + (R)-3-Hydroxyhexanoyl-[acp]  (periplasm)

48. (3R)-3-Hydroxybutanoyl-[acyl-carrier-protein] hydro-lyase
   H2O + trans-Hex-2-enoyl-[acp] <-> (R)-3-Hydroxyhexanoyl-[acp]  (periplasm)

49. (3R)-3-Hydroxypalmitoyl-[acyl-carrier-protein]:NADP+ oxidoreductase
   H+ + NADPH + 3-Oxohexadecanoyl-[acp] <-> NADP+ + (3R)-3-Hydroxypalmitoyl-[acyl-carrier protein]  (periplasm)

50. (3R)-3-Hydroxypalmitoyl-[acyl-carrier-protein] hydro-lyase
   H2O + trans-Hexadec-2-enoyl-[acp] <-> (3R)-3-Hydroxypalmitoyl-[acyl-carrier protein]  (periplasm)

51. (3R)-3-Hydroxydodecanoyl-[acyl-carrier-protein]:NADP+ oxidoreductase
   H+ + NADPH + 3-Oxododecanoyl-[acp] <-> NADP+ + (R)-3-Hydroxydodecanoyl-[acp]  (periplasm)

52. (3R)-3-Hydroxybutanoyl-[acyl-carrier-protein] hydro-lyase
   H2O + trans-Dodec-2-enoyl-[acp] <-> (R)-3-Hydroxydodecanoyl-[acp]  (periplasm)

53. (3R)-3-Hydroxydecanoyl-[acyl-carrier-protein]:NADP+ oxidoreductase
   H+ + NADPH + 3-Oxodecanoyl-[acp] <-> NADP+ + (3R)-3-Hydroxydecanoyl-[acyl-carrier protein]  (periplasm)

54. (3R)-3-Hydroxybutanoyl-[acyl-carrier-protein] hydro-lyase
   H2O + trans-Dec-2-enoyl-[acp] <-> (3R)-3-Hydroxydecanoyl-[acyl-carrier protein]  (periplasm)

55. (3R)-3-Hydroxyoctanoyl-[acyl-carrier-protein]:NADP+ oxidoreductase
   H+ + NADPH + 3-Oxooctanoyl-[acp] <-> NADP+ + (3R)-3-Hydroxyoctanoyl-[acyl-carrier protein]  (periplasm)

56. (3R)-3-Hydroxybutanoyl-[acyl-carrier-protein] hydro-lyase;
   (3R)-3-Hydroxyoctanoyl-[acyl-carrier protein] <-> H2O + trans-Oct-2-enoyl-[acp]  (periplasm)

57. Octanoyl-[acyl-carrier protein]:malonyl-CoA
   H+ + NADH + trans-Oct-2-enoyl-[acp] <-> NAD+ + Octanoyl-[acp]  (periplasm)

58. (3R)-3-Hydroxytetradecanoyl-[acyl-carrier-protein]:NADP+
   H+ + NADPH + 3-Oxotetradecanoyl-[acp] <-> NADP+ + (3R)-3-Hydroxytetradecanoyl-[acyl-carrier protein]  (periplasm)

59. (3R)-3-Hydroxypalmitoyl-[acyl-carrier-protein] hydro-lyase
   H2O + trans-Tetradec-2-enoyl-[acp] <-> (3R)-3-Hydroxytetradecanoyl-[acyl-carrier protein]  (periplasm)

60. (3R)-3-Hydroxybutanoyl-[acyl-carrier protein]:NADP+ oxidoreductase
   H+ + NADPH + Acetoacetyl-[acp] <-> NADP+ + (3R)-3-Hydroxybutanoyl-[acyl-carrier protein]  (periplasm)

61. (3R)-3-Hydroxybutanoyl-[acyl-carrier-protein] hydro-lyase
   H2O + But-2-enoyl-[acyl-carrier protein] <-> (3R)-3-Hydroxybutanoyl-[acyl-carrier protein]  (periplasm)

62. Butyryl-[acyl-carrier protein]:malonyl-CoA
   H+ + NADH + But-2-enoyl-[acyl-carrier protein] <-> NAD+ + Butyryl-[acp]  (cytoplasm)

63. Butyryl-[acyl-carrier protein]:malonyl-CoA
   H+ + But-2-enoyl-[acyl-carrier protein] + NADH <-> Butyryl-[acp] + NAD+  (periplasm)

64. Dodecanoyl-[acyl-carrier protein]:malonyl-CoA
   H+ + NADH + trans-Dodec-2-enoyl-[acp] <-> NAD+ + Dodecanoyl-[acyl-carrier protein]  (cytoplasm)

65. Dodecanoyl-[acyl-carrier protein]:malonyl-CoA
   H+ + NADH + trans-Dodec-2-enoyl-[acp] <-> NAD+ + Dodecanoyl-[acyl-carrier protein]  (periplasm)

66. Hexanoyl-[acyl-carrier protein]:malonyl-CoA
   H+ + NADH + trans-Hex-2-enoyl-[acp] <-> NAD+ + Hexanoyl-[acp]  (cytoplasm)

67. Hexanoyl-[acyl-carrier protein]:malonyl-CoA
   H+ + NADH + trans-Hex-2-enoyl-[acp] <-> NAD+ + Hexanoyl-[acp]  (periplasm)

68. Decanoyl-[acyl-carrier protein]:malonyl-CoA
   H+ + NADH + trans-Dec-2-enoyl-[acp] <-> NAD+ + Decanoyl-[acp]  (cytoplasm)

69. Decanoyl-[acyl-carrier protein]:malonyl-CoA
   H+ + NADH + trans-Dec-2-enoyl-[acp] <-> NAD+ + Decanoyl-[acp]  (periplasm)

70. Tetradecanoyl-[acyl-carrier protein]:malonyl-CoA
   H+ + NADH + trans-Tetradec-2-enoyl-[acp] <-> NAD+ + Tetradecanoyl-[acp]  (cytoplasm)

71. Tetradecanoyl-[acyl-carrier protein]:malonyl-CoA
   H+ + NADH + trans-Tetradec-2-enoyl-[acp] <-> NAD+ + Tetradecanoyl-[acp]  (periplasm)

72. nitrobenzene 1,2-dioxygenase
   NAD+ + Octadecanoyl-[acyl-carrier protein] <-> H+ + NADH + (2E)-Octadecenoyl-[acp]  (cytoplasm)
   Genes: CER10 [AT3G55360]

73. nitrobenzene 1,2-dioxygenase
   H2O + (2E)-Octadecenoyl-[acp] <-> 3-Hydroxyoctadecanoyl-[acp]  (cytoplasm)
   Genes: (AT2G22230 and AT5G10160) or PAS2 [AT5G10480]

74. nitrobenzene 1,2-dioxygenase
   NADP+ + 3-Hydroxyoctadecanoyl-[acp] <-> H+ + NADPH + 3-Oxostearoyl-[acp]  (cytoplasm)
   Genes: AT1G63380 and AT3G03980 and AT3G04000 and AT4G13180

Genes: ACC1, CAC3, LACS2, LACS3, AT4G11030, LACS4, LACS9, LACS6, AAE15, LACS7, AT2G04540, KAS III, FAB1, AT1G63380, AT3G03980, AT3G04000, AT4G13180, AT2G22230, AT5G10160, PAS2, CER10, FATB, FaTA, FTM1, AT3G02620, AT3G02630, AT5G16230, AT5G16240, AT3G02610